# Microbial metabolism in diverse environments - Bradyrhizobium dasycarpae
KEGG pathway bdy01120
Organism: Bradyrhizobium dasycarpae (Prokaryotes > Bacteria > Alphaproteobacteria > Bradyrhizobium)
The steps and any description are KEGG's general ones. This genome's genes are matched to them by orthology.
Only part of this genome's gene assignments is listed here.
Class: Pathway map

Pentose phosphate pathway, oxidative phase, glucose-6P => ribulose-5P (module M00006, partly present):
1. beta-D-Glucose 6-phosphate <=> D-Glucono-1,5-lactone 6-phosphate. Reaction R02736 or R10907.
2. D-Glucono-1,5-lactone 6-phosphate <=> 6-Phospho-D-gluconate. D-Glucono-1,5-lactone 6-phosphate + H2O <=> 6-Phospho-D-gluconate (R02035, EC 3.1.1.31). Catalysed by 6-phosphogluconolactonase: pgl (ACETMP_30140).
3. 6-Phospho-D-gluconate <=> D-Ribulose 5-phosphate. 6-Phospho-D-gluconate + NADP+ <=> D-Ribulose 5-phosphate + CO2 + NADPH + H+ (R01528, EC 1.1.1.44). Catalysed by 6-phosphogluconate dehydrogenase: gnd (ACETMP_30150). Alternatively: 6-Phospho-D-gluconate + NAD+ <=> D-Ribulose 5-phosphate + CO2 + NADH + H+ (R10221, EC 1.1.1.343). Catalysed by 6-phosphogluconate dehydrogenase: gnd.

Semi-phosphorylative Entner-Doudoroff pathway, gluconate => glycerate-3P (module M00308, partly present):
1. D-Gluconic acid <=> 2-Dehydro-3-deoxy-D-gluconate. Reaction R01538.
2. 2-Dehydro-3-deoxy-D-gluconate <=> 2-Dehydro-3-deoxy-6-phospho-D-gluconate. Reaction R01541.
3. 2-Dehydro-3-deoxy-6-phospho-D-gluconate <=> D-Glyceraldehyde 3-phosphate + Pyruvate (R05605, EC 4.1.2.14). Catalysed by 2-dehydro-3-deoxyphosphogluconate aldolase / (4S)-4-hydroxy-2-oxoglutarate aldolase: eda (ACETMP_10490).
4. D-Glyceraldehyde 3-phosphate <=> 3-Phospho-D-glyceroyl phosphate. D-Glyceraldehyde 3-phosphate + Orthophosphate + NAD+ <=> 3-Phospho-D-glyceroyl phosphate + NADH + H+ (R01061, EC 1.2.1.12). Catalysed by glyceraldehyde 3-phosphate dehydrogenase (phosphorylating): gap (ACETMP_28410).
5. 3-Phospho-D-glyceroyl phosphate <=> 3-Phospho-D-glycerate. ATP + 3-Phospho-D-glycerate <=> ADP + 3-Phospho-D-glyceroyl phosphate (R01512, EC 2.7.2.3). Catalysed by phosphoglycerate kinase: pgk (ACETMP_28405).

Further reactions:
- Acetyl-CoA <=> Malonyl-CoA. ATP + Acetyl-CoA + HCO3- <=> ADP + Orthophosphate + Malonyl-CoA (R00742, EC 6.4.1.2). Catalysed by acetyl-CoA carboxylase, biotin carboxylase subunit: accC (ACETMP_05305); acetyl-CoA carboxylase carboxyl transferase subunit beta: accD (ACETMP_24290).
- Fumarate <=> (S)-Malate. (S)-Malate <=> Fumarate + H2O (R01082, EC 4.2.1.2). Catalysed by fumarate hydratase, class II: fumC (ACETMP_31185).
- 3-Methylfumaryl-CoA <=> (3S)-Citramalyl-CoA. 3-Methylfumaryl-CoA + H2O <=> (3S)-Citramalyl-CoA (R09282, EC 4.2.1.153). Catalysed by 3-methylfumaryl-CoA hydratase: ACETMP_17110.
- Acetoacetyl-CoA <=> Acetyl-CoA. 2 Acetyl-CoA <=> CoA + Acetoacetyl-CoA (R00238, EC 2.3.1.9). Catalysed by acetyl-CoA C-acetyltransferase: ACETMP_10370.
- Succinate <=> Succinyl-CoA. ATP + Succinate + CoA <=> ADP + Orthophosphate + Succinyl-CoA (R00405, EC 6.2.1.5). Catalysed by succinyl-CoA synthetase alpha subunit: sucD (ACETMP_22760); succinyl-CoA synthetase beta subunit: sucC (ACETMP_22770).
- 2-Oxoglutarate <=> L-Glutamate. L-Glutamate + NADP+ + H2O <=> 2-Oxoglutarate + Ammonia + NADPH + H+ (R00248, EC 1.4.1.13). Catalysed by glutamate synthase (NADPH) large chain: gltB (ACETMP_18945).
- D-Glyceraldehyde 3-phosphate <=> Glycerone phosphate (R01015, EC 5.3.1.1). Catalysed by triosephosphate isomerase (TIM): tpiA (ACETMP_07710).
- D-Ribose 5-phosphate <=> D-Ribulose 5-phosphate (R01056, EC 5.3.1.6). Catalysed by ribose 5-phosphate isomerase A: rpiA (ACETMP_11170).
- L-Serine <=> Hydroxypyruvate. L-Serine + Glyoxylate <=> Hydroxypyruvate + Glycine (R00588, EC 2.6.1.45). Catalysed by alanine-glyoxylate transaminase / serine-glyoxylate transaminase / serine-pyruvate transaminase: ACETMP_21385.
- Phenylacetic acid <=> Phenylacetyl-CoA. ATP + Phenylacetic acid + CoA <=> AMP + Diphosphate + Phenylacetyl-CoA (R02539, EC 6.2.1.30). Catalysed by phenylacetate-CoA ligase: paaK (ACETMP_13285).
- Phenylacetyl-CoA <=> 2-(1,2-Epoxy-1,2-dihydrophenyl)acetyl-CoA. Phenylacetyl-CoA + Oxygen + NADPH + H+ <=> 2-(1,2-Epoxy-1,2-dihydrophenyl)acetyl-CoA + H2O + NADP+ (R09838, EC 1.14.13.149). Catalysed by ring-1,2-phenylacetyl-CoA epoxidase subunit PaaD: paaD (ACETMP_13300).
- 3-Oxoadipyl-CoA <=> Succinyl-CoA. Succinyl-CoA + Acetyl-CoA <=> CoA + 3-Oxoadipyl-CoA (R00829, EC 2.3.1.174). Catalysed by 3-oxoadipyl-CoA thiolase: pcaF (ACETMP_25025).
- 10-Formyltetrahydrofolate <=> 5,10-Methenyltetrahydrofolate. 5,10-Methenyltetrahydrofolate + H2O <=> 10-Formyltetrahydrofolate + H+ (R01655, EC 3.5.4.9). Catalysed by methylenetetrahydrofolate dehydrogenase (NADP+) / methenyltetrahydrofolate cyclohydrolase: folD (ACETMP_23280).
- 5,10-Methenyltetrahydrofolate <=> 5,10-Methylenetetrahydrofolate. 5,10-Methylenetetrahydrofolate + NADP+ <=> 5,10-Methenyltetrahydrofolate + NADPH (R01220, EC 1.5.1.5). Catalysed by methylenetetrahydrofolate dehydrogenase (NADP+) / methenyltetrahydrofolate cyclohydrolase: folD.
- Sulfate <=> Adenylyl sulfate. ATP + Sulfate <=> Diphosphate + Adenylyl sulfate (R00529, EC 2.7.7.4). Catalysed by bifunctional enzyme CysN/CysC: cysN (ACETMP_23445); sulfate adenylyltransferase subunit 2: cysD (ACETMP_23440), ACETMP_28185.
- Adenylyl sulfate <=> 3'-Phosphoadenylyl sulfate. ATP + Adenylyl sulfate <=> ADP + 3'-Phosphoadenylyl sulfate (R00509, EC 2.7.1.25). Catalysed by bifunctional enzyme CysN/CysC: cysN.
- 3-(Methylthio)propanoate <=> 3-(Methylthio)propanoyl-CoA. ATP + 3-(Methylthio)propanoate + CoA <=> AMP + Diphosphate + 3-(Methylthio)propanoyl-CoA (R10820, EC 6.2.1.44). Catalysed by 3-(methylthio)propionyl---CoA ligase: ACETMP_06540.
- Nitrite <=> Nitric oxide. Nitric oxide + H2O + Ferricytochrome c <=> Nitrite + Ferrocytochrome c + H+ (R00783, EC 1.7.2.1). Catalysed by nitrite reductase (NO-forming): nirK (ACETMP_29040).
- Nitrite <=> Nitric oxide. Nitric oxide + H2O + Oxidized azurin <=> Nitrite + Reduced azurin + H+ (R00785, EC 1.7.2.1). Catalysed by nitrite reductase (NO-forming): nirK.
- Thiosulfate <=> Sulfate. Thiosulfate + 5 H2O + 8 Ferricytochrome c <=> 2 Sulfate + 8 Ferrocytochrome c + 10 H+ (R10151). Catalysed by L-cysteine S-thiosulfotransferase: soxX (ACETMP_14055), soxX (ACETMP_25485); sulfane dehydrogenase subunit SoxC: soxC (ACETMP_01215); sulfur-oxidizing protein SoxZ: soxZ (ACETMP_01200), soxZ (ACETMP_14065), soxZ (ACETMP_25475).
- Acetylene <=> Ethylene. Acetylene + Reduced ferredoxin + 2 H+ + ATP + H2O <=> Ethylene + Oxidized ferredoxin + ADP + Orthophosphate (R05496, EC 1.18.6.1). Catalysed by nitrogenase molybdenum-iron protein alpha chain: nifD (ACETMP_02810).
- Fumarate + Acetoacetate <=> 4-Fumarylacetoacetate. Acetoacetate + Fumarate <=> 4-Fumarylacetoacetate + H2O (R01364, EC 3.7.1.2). Catalysed by fumarylacetoacetase: fahA (ACETMP_21230).
- Pyruvate <=> Phosphoenolpyruvate. ATP + Pyruvate <=> ADP + Phosphoenolpyruvate (R00200, EC 2.7.1.40). Catalysed by pyruvate kinase: pyk (ACETMP_28830).
- Pyruvate <=> Acetyl-CoA. Pyruvate + CoA + NAD+ <=> Acetyl-CoA + CO2 + NADH + H+ (R00209, EC 1.2.1.104). Catalysed by dihydrolipoyl dehydrogenase: lpdA (ACETMP_07600), lpdA (ACETMP_22740).
- L-Glutamate <=> L-Glutamine. 2 L-Glutamate + NADP+ <=> L-Glutamine + 2-Oxoglutarate + NADPH + H+ (R00114, EC 1.4.1.13). Catalysed by glutamate synthase (NADPH) large chain: gltB.
- 2-Oxoglutarate <=> Succinyl-CoA. 2-Oxoglutarate + CoA + NAD+ <=> Succinyl-CoA + CO2 + NADH + H+ (R08549, EC 1.2.1.105). Catalysed by dihydrolipoyl dehydrogenase: lpdA; 2-oxoglutarate dehydrogenase E2 component (dihydrolipoamide succinyltransferase): odhB (ACETMP_22750).
- L-Glutamate <=> L-Glutamyl-tRNA(Glu). tRNA(Glu) + L-Glutamate + ATP <=> L-Glutamyl-tRNA(Glu) + Diphosphate + AMP (R05578, EC 6.1.1.17). Catalysed by glutamyl-tRNA synthetase: gltX (ACETMP_07850).
- 5-Aminolevulinate <=> Porphobilinogen. 2 5-Aminolevulinate <=> Porphobilinogen + 2 H2O (R00036, EC 4.2.1.24). Catalysed by porphobilinogen synthase: hemB (ACETMP_08710).
- Porphobilinogen <=> Hydroxymethylbilane. 4 Porphobilinogen + H2O <=> Hydroxymethylbilane + 4 Ammonia (R00084, EC 2.5.1.61). Catalysed by hydroxymethylbilane synthase: hemC (ACETMP_15730).
- Uroporphyrinogen III <=> Precorrin 2. 2 S-Adenosyl-L-methionine + Uroporphyrinogen III <=> 2 S-Adenosyl-L-homocysteine + Precorrin 2 (R03194, EC 2.1.1.107). Catalysed by uroporphyrin-III C-methyltransferase: cobA (ACETMP_11580).
- Homogentisate <=> 4-Maleylacetoacetate. Homogentisate + Oxygen <=> 4-Maleylacetoacetate (R02519, EC 1.13.11.5). Catalysed by homogentisate 1,2-dioxygenase: hmgA (ACETMP_21235).
- 4-Maleylacetoacetate <=> 4-Fumarylacetoacetate (R03181, EC 5.2.1.2). Catalysed by maleylacetoacetate isomerase: maiA (ACETMP_20305).
- 2,5-Dihydroxybenzoate <=> Maleylpyruvate. 2,5-Dihydroxybenzoate + Oxygen <=> Maleylpyruvate (R02656, EC 1.13.11.4). Catalysed by gentisate 1,2-dioxygenase: gtdA (ACETMP_20310).
- 3,4-Dihydroxybenzoate <=> 3-Carboxy-cis,cis-muconate. 3,4-Dihydroxybenzoate + Oxygen <=> 3-Carboxy-cis,cis-muconate (R01631, EC 1.13.11.3). Catalysed by protocatechuate 3,4-dioxygenase, alpha subunit: pcaG (ACETMP_16370), pcaG (ACETMP_25040); protocatechuate 3,4-dioxygenase, beta subunit: pcaH (ACETMP_16375), pcaH (ACETMP_25035).
- 4-Hydroxybenzoate <=> 3,4-Dihydroxybenzoate. 4-Hydroxybenzoate + Oxygen + NADPH + H+ <=> 3,4-Dihydroxybenzoate + NADP+ + H2O (R01298, EC 1.14.13.2). Catalysed by p-hydroxybenzoate 3-monooxygenase: pobA (ACETMP_16360), pobA (ACETMP_27690).
- 4-Hydroxybenzoate <=> 4-Hydroxybenzoyl-CoA. 4-Hydroxybenzoyl-CoA + H2O <=> 4-Hydroxybenzoate + CoA (R01301, EC 3.1.2.23). Catalysed by 4-hydroxybenzoyl-CoA thioesterase: ACETMP_27650.
- 2-Formylglutarate <=> (S)-2-(Hydroxymethyl)glutarate. 2-Formylglutarate + NADH + H+ <=> (S)-2-(Hydroxymethyl)glutarate + NAD+ (R07985, EC 1.1.1.291). Catalysed by 2-hydroxymethylglutarate dehydrogenase: ACETMP_16425.
- 2-Oxohept-3-enedioate <=> 2,4-Dihydroxyhept-2-enedioate. 2-Oxohept-3-enedioate + H2O <=> 2,4-Dihydroxyhept-2-enedioate (R04132, EC 4.2.1.-). Catalysed by 2-oxo-hept-3-ene-1,7-dioate hydratase: hpaH (ACETMP_12940), hpaH (ACETMP_26815).
- Pimeloyl-CoA <=> 6-Carboxyhex-2-enoyl-CoA. Pimeloyl-CoA + NAD+ <=> 6-Carboxyhex-2-enoyl-CoA + NADH + H+ (R05311, EC 1.3.1.62). Catalysed by pimeloyl-CoA dehydrogenase small subunit: pimD (ACETMP_27840).
- Xanthine <=> Urate. Xanthine + NAD+ + H2O <=> Urate + NADH + H+ (R02103, EC 1.17.1.4). Catalysed by xanthine dehydrogenase YagS FAD-binding subunit: ACETMP_16825.
- (S)-Allantoin <=> Allantoate. (S)-Allantoin + H2O <=> Allantoate (R02425, EC 3.5.2.5). Catalysed by allantoinase: puuE (ACETMP_32560).
- Urea <=> HCO3- + Ammonia. Urea + 2 H2O <=> HCO3- + 2 Ammonia (R13420, EC 3.5.1.5). Catalysed by urease subunit alpha: ureC (ACETMP_28095).
- Ammonia <=> L-Glutamine. ATP + L-Glutamate + Ammonia <=> ADP + Orthophosphate + L-Glutamine (R00253, EC 6.3.1.2). Catalysed by glutamine synthetase: glnA (ACETMP_08380).
- (S)-Ureidoglycine <=> (S)-Ureidoglycolate. (S)-Ureidoglycine + H2O <=> (S)-Ureidoglycolate + Ammonia (R05554, EC 3.5.3.26). Catalysed by (S)-ureidoglycine aminohydrolase: ACETMP_11255.
- (S)-Allantoin <=> (R)(-)-Allantoin (R03925, EC 5.1.99.3). Catalysed by allantoin racemase: ACETMP_31595.
- Acrylamide <=> Acrylonitrile. Acrylamide <=> Acrylonitrile + H2O (R05379, EC 4.2.1.84). Catalysed by nitrile hydratase subunit alpha: nthA (ACETMP_06425); nitrile hydratase subunit beta: nthB (ACETMP_06420).
- Methanethiol <=> Dimethyl sulfide. S-Adenosyl-L-methionine + Methanethiol <=> S-Adenosyl-L-homocysteine + Dimethyl sulfide (R11546, EC 2.1.1.334). Catalysed by methanethiol S-methyltransferase: mddA (ACETMP_13590), mddA (ACETMP_19695).
- Nitrogen <=> Ammonia. 16 ATP + Nitrogen + 8 Reduced ferredoxin + 8 H+ + 16 H2O <=> 16 Orthophosphate + 16 ADP + 8 Oxidized ferredoxin + 2 Ammonia + Hydrogen (R05185, EC 1.18.6.1). Catalysed by nitrogenase molybdenum-iron protein alpha chain: nifD.
- O-Phospho-L-serine <=> L-Serine. O-Phospho-L-serine + H2O <=> L-Serine + Orthophosphate (R00582, EC 3.1.3.3). Catalysed by phosphoserine phosphatase: serB (ACETMP_31260).
- D-Glucono-1,5-lactone <=> D-Gluconic acid. D-Glucono-1,5-lactone + H2O <=> D-Gluconic acid (R01519, EC 3.1.1.17). Catalysed by gluconolactonase: ACETMP_12995, ACETMP_13645.
- D-Glucose 1-phosphate <=> alpha-D-Glucose 6-phosphate (R00959, EC 5.4.2.2). Catalysed by phosphoglucomutase: pgm (ACETMP_15775).
- Pyridoxamine <=> Pyridoxal. Pyridoxamine + H2O + Oxygen <=> Pyridoxal + Ammonia + Hydrogen peroxide (R01710, EC 1.4.3.5). Catalysed by pyridoxamine 5'-phosphate oxidase: pdxH (ACETMP_14525).
- Pyridoxine <=> Pyridoxal. Pyridoxine + Oxygen <=> Pyridoxal + Hydrogen peroxide (R01711, EC 1.4.3.5). Catalysed by pyridoxamine 5'-phosphate oxidase: pdxH.
- epsilon-Caprolactone <=> 6-Hydroxyhexanoic acid. epsilon-Caprolactone + H2O <=> 6-Hydroxyhexanoic acid (R03751, EC 3.1.1.17). Catalysed by gluconolactonase: ACETMP_12995, ACETMP_13645.
- N-Succinyl-LL-2,6-diaminoheptanedioate <=> LL-2,6-Diaminoheptanedioate. N-Succinyl-LL-2,6-diaminoheptanedioate + H2O <=> Succinate + LL-2,6-Diaminoheptanedioate (R02734, EC 3.5.1.18). Catalysed by succinyl-diaminopimelate desuccinylase: dapE (ACETMP_26290).
- LL-2,6-Diaminoheptanedioate <=> meso-2,6-Diaminoheptanedioate (R02735, EC 5.1.1.7). Catalysed by diaminopimelate epimerase: dapF (ACETMP_22890).
- 2,3,4,5-Tetrahydrodipicolinate <=> (2S,4S)-4-Hydroxy-2,3,4,5-tetrahydrodipicolinate. 2,3,4,5-Tetrahydrodipicolinate + NAD+ + H2O <=> (2S,4S)-4-Hydroxy-2,3,4,5-tetrahydrodipicolinate + NADH + H+ (R04198, EC 1.17.1.8). Catalysed by 4-hydroxy-tetrahydrodipicolinate reductase: dapB (ACETMP_23955).
- 2,3,4,5-Tetrahydrodipicolinate <=> (2S,4S)-4-Hydroxy-2,3,4,5-tetrahydrodipicolinate. 2,3,4,5-Tetrahydrodipicolinate + NADP+ + H2O <=> (2S,4S)-4-Hydroxy-2,3,4,5-tetrahydrodipicolinate + NADPH + H+ (R04199, EC 1.17.1.8). Catalysed by 4-hydroxy-tetrahydrodipicolinate reductase: dapB.
- 2,3,4,5-Tetrahydrodipicolinate <=> N-Succinyl-2-L-amino-6-oxoheptanedioate. Succinyl-CoA + 2,3,4,5-Tetrahydrodipicolinate + H2O <=> CoA + N-Succinyl-2-L-amino-6-oxoheptanedioate (R04365, EC 2.3.1.117). Catalysed by 2,3,4,5-tetrahydropyridine-2,6-dicarboxylate N-succinyltransferase: dapD (ACETMP_26300).
- Urea-1-carboxylate <=> CO2. Urea-1-carboxylate + H2O <=> 2 CO2 + 2 Ammonia (R00005, EC 3.5.1.54). Catalysed by allophanate hydrolase: atzF (ACETMP_25630).
- Phenylacetonitrile <=> 2-Phenylacetamide. Phenylacetonitrile + H2O <=> 2-Phenylacetamide (R07854, EC 4.2.1.84). Catalysed by nitrile hydratase subunit alpha: nthA; nitrile hydratase subunit beta: nthB.
- Bromoxynil <=> 3,5-Dibromo-4-hydroxybenzamide. Bromoxynil + H2O <=> 3,5-Dibromo-4-hydroxybenzamide (R07780, EC 4.2.1.84). Catalysed by nitrile hydratase subunit alpha: nthA; nitrile hydratase subunit beta: nthB.
- Benzonitrile <=> Benzamide. Benzonitrile + H2O <=> Benzamide (R05596, EC 4.2.1.84). Catalysed by nitrile hydratase subunit alpha: nthA; nitrile hydratase subunit beta: nthB.
- Methanesulfonic acid <=> Sulfite. Methanesulfonic acid + Reduced FMN + Oxygen <=> FMN + Sulfite + H2O + Formaldehyde (R10206, EC 1.14.14.34, 1.14.14.5). Catalysed by alkanesulfonate monooxygenase: ssuD (ACETMP_29665).

Other genes on the map:
- ACETMP_17235: enoyl-CoA hydratase [K28232; EC 4.2.1.-]

Modules complete in this genome:
- Pentose phosphate pathway, non-oxidative phase, fructose-6P => ribose-5P (M00007)
- Sulfur oxidation, SOX system, thiosulfate => sulfate (M00595)
